Transport of unknown mechanism in an organism or community that the file does not name
Subsystem of SRR9220072.asm1 (Gibbons-Lab/2021_microbiome_course_data), a genome-scale metabolic model of an organism or community that the file does not name. It holds 6 reactions.
The model file names no subsystems; reactions are grouped by the subsystem or pathway that their identifiers have in BiGG, VMH, KEGG or MetaCyc, so a group may be only a fragment of its pathway.

1. Acetamide transport, extracellular
   Acetamide [extracellular space] => Acetamide [cytosol]

2. Release of biotin across the basolatral membrane
   Biotin [cytosol] <=> Biotin [extracellular space]

3. DHPt
   4,5-dihydroxy-2,3-pentanedione [cytosol] => 4,5-dihydroxy-2,3-pentanedione [extracellular space]

4. IBTOLt
   Isobutanol [cytosol] => Isobutanol [extracellular space]

5. Transport of (R)-Pantothenate
   (R)-Pantothenate [extracellular space] <=> (R)-Pantothenate [cytosol]

6. Thiamine transprot (passive - red blood cell)
   Thiamin [extracellular space] <=> Thiamin [cytosol]